One subsystem of C_beijerinckii_791 (DriesClose/Validation-PaRMMoSaHN), a genome-scale metabolic model of an organism or community that the file does not name: 18 reactions and 16 genes.

1. acetyl-CoA:oxaloacetate C-acetyltransferase (thioester-hydrolysing), EC 2.3.3.3, 2.3.3.16, 2.3.3.1, 4.1.3.7
   H2O + Acetyl-CoA + Oxaloacetate -> H+ + CoA + Citrate  (cytosol)
   Genes: HFBJIN_00390

2. citrate hydroxymutase, EC 4.2.1.3, 4.2.1.4
   Citrate <-> Isocitrate  (cytosol)
   Genes: HFBJIN_00395

3. Isocitrate:NAD+ oxidoreductase (decarboxylating), EC 1.1.1.87, 1.1.1.286
   NAD + Isocitrate -> CO2 + NADH + 2-Oxoglutarate  (cytosol)
   Genes: HFBJIN_01275

4. isocitrate hydro-lyase (cis-aconitate-forming), EC 4.2.1.3, 4.2.1.4
   Isocitrate <-> H2O + cis-Aconitate  (cytosol)
   Genes: HFBJIN_00395

5. citrate hydro-lyase (cis-aconitate-forming), EC 4.2.1.3, 4.2.1.4
   Citrate <-> H2O + cis-Aconitate  (cytosol)
   Genes: HFBJIN_00395

6. isocitrate hydro-lyase (cis-aconitate-forming), EC 4.2.1.3, 4.2.1.4
   D-threo-Isocitric acid <-> H2O + cis-Aconitate  (cytosol)
   Genes: HFBJIN_00395

7. isocitrate hydro-lyase (cis-aconitate-forming), EC 4.2.1.3, 4.2.1.4
   D-erythro-Isocitric acid <-> H2O + cis-Aconitate  (cytosol)
   Genes: HFBJIN_00395

8. citrate hydroxymutase, EC 4.2.1.3, 4.2.1.4
   Citrate <-> D-threo-Isocitric acid  (cytosol)
   Genes: HFBJIN_00395

9. citrate hydroxymutase, EC 4.2.1.3, 4.2.1.4
   Citrate <-> D-erythro-Isocitric acid  (cytosol)
   Genes: HFBJIN_00395

10. (S)-malate hydro-lyase (fumarate-forming), EC 4.2.1.2
   L-Malate <-> H2O + Fumarate  (cytosol)
   Genes: HFBJIN_12180 or HFBJIN_16740 or HFBJIN_16900

11. fumarate reductase, EC 1.3.5.4
   Fumarate + Menaquinol 8 -> Succinate + Menaquinone 8  (cytosol)
   Genes: HFBJIN_04425 and (HFBJIN_10700 or HFBJIN_10705) and HFBJIN_19330 and HFBJIN_21305

12. Succinate:CoA ligase (ADP-forming), EC 6.2.1.5
   ATP + CoA + Succinate <-> Phosphate + ADP + Succinyl-CoA  (cytosol)
   Genes: (HFBJIN_13680 or HFBJIN_15120 or HFBJIN_19625) and (HFBJIN_15125 or HFBJIN_19620)

13. fumarate reductase complex (i.e. FRD, involved in anaerobic respiration, repressed in aerobic respiration), EC 1.3.5.1
   Succinate + Ubiquinone-8 -> Fumarate + Ubiquinol-8  (cytosol)
   Genes: HFBJIN_04425

14. fumarate reductase, EC 1.3.5.4
   Fumarate + 2-Demethylmenaquinol 8 -> Succinate + 2-Demethylmenaquinone 8  (cytosol)
   Genes: HFBJIN_04425 and (HFBJIN_10700 or HFBJIN_10705) and HFBJIN_19330 and HFBJIN_21305

15. Succinic dehydrogenase, EC 1.3.5.1
   Succinate + Ubiquinone-6 -> Fumarate + Ubiquinol-6  (cytosol)
   Genes: HFBJIN_04425

16. succinate dehydrogenase (menaquinol 7:0 proton), EC 1.3.5.4
   Fumarate [cytosol] + mql7 [extracellular space] <-> Succinate [cytosol] + Menaquinone 7 [extracellular space]
   Genes: HFBJIN_04425 and (HFBJIN_10700 or HFBJIN_10705) and HFBJIN_19330 and HFBJIN_21305

17. succinate dehydrogenase (methylmenaquinol 7: 0proton), EC 1.3.5.4
   Fumarate [cytosol] + methymenaquinol 7 [extracellular space] -> Succinate [cytosol] + methylmenaquinone 7 [extracellular space]
   Genes: HFBJIN_04425 and (HFBJIN_10700 or HFBJIN_10705) and HFBJIN_19330 and HFBJIN_21305

18. Itaconate:CoA ligase (ADP-forming), EC 6.2.1.5
   H+ + ATP + CoA + Itaconate <-> Phosphate + ADP + Itaconyl-CoA  (cytosol)
   Genes: (HFBJIN_13680 or HFBJIN_15120 or HFBJIN_19625) and (HFBJIN_15125 or HFBJIN_19620)

Genes: HFBJIN_00390, HFBJIN_13680, HFBJIN_15120, HFBJIN_19625, HFBJIN_15125, HFBJIN_19620, HFBJIN_01275, HFBJIN_12180, HFBJIN_16740, HFBJIN_16900, HFBJIN_00395, HFBJIN_04425, HFBJIN_10700, HFBJIN_10705, HFBJIN_19330, HFBJIN_21305

Subsystem: TCA cycle III (animals)